One subsystem of BU (cumbof/muODE), a genome-scale metabolic model of an organism or community that the file does not name: 14 reactions and 12 genes.

1. (S)-malate:NAD+ oxidoreductase, EC 1.1.1.37
   NAD + L-Malate ⇌ H+ + NADH + Oxaloacetate  (cytosol)
   Genes: CP102263_1_258
   KEGG R00342; MetaNetX MNXR101439

2. (R)-Methylmalonyl-CoA CoA-carbonylmutase, EC 5.4.99.2
   L-methylmalonyl-CoA ⇌ Succinyl-CoA  (cytosol)
   Genes: CP102263_1_3758
   KEGG R00833; MetaNetX MNXR101661

3. Propanoyl-CoA: succinate CoA-transferase, EC 2.8.3.27
   Succinate + Propionyl-CoA ⇌ Succinyl-CoA + Propionate  (cytosol)
   Genes: CP102263_1_922
   MetaNetX MNXR123152

4. (S)-malate hydro-lyase (fumarate-forming), EC 4.2.1.2
   L-Malate ⇌ H2O + Fumarate  (cytosol)
   Genes: CP102263_1_1437
   KEGG R01082; MetaNetX MNXR99705

5. fumarate reductase, EC 1.3.5.1
   Fumarate + Menaquinol 8 → Succinate + Menaquinone 8  (cytosol)
   Genes: CP102263_1_833 or CP102263_1_940

6. fumarate reductase complex (i.e. FRD, involved in anaerobic respiration, repressed in aerobic respiration), EC 1.3.5.1
   Succinate + Ubiquinone-8 → Fumarate + Ubiquinol-8  (cytosol)
   Genes: CP102263_1_833 or CP102263_1_940

7. fumarate reductase, EC 1.3.5.1
   Fumarate + 2-Demethylmenaquinol 8 → Succinate + 2-Demethylmenaquinone 8  (cytosol)
   Genes: CP102263_1_833 or CP102263_1_940

8. Succinic dehydrogenase, EC 1.3.5.1
   Succinate + Ubiquinone-6 → Fumarate + Ubiquinol-6  (cytosol)
   Genes: CP102263_1_833 or CP102263_1_940

9. fumarate reductase, EC 1.3.5.1
   Fumarate + Menaquinol6 → Succinate + Menaquinone6  (cytosol)
   Genes: CP102263_1_833 or CP102263_1_940

10. succinate dehydrogenase (menaquinol 7:0 proton), EC 1.3.5.1
   Fumarate [cytosol] + mql7 [extracellular space] ⇌ Succinate [cytosol] + Menaquinone 7 [extracellular space]
   Genes: CP102263_1_833 or CP102263_1_940

11. succinate dehydrogenase (methylmenaquinol 7: 0proton), EC 1.3.5.1
   Fumarate [cytosol] + methymenaquinol 7 [extracellular space] → Succinate [cytosol] + methylmenaquinone 7 [extracellular space]
   Genes: CP102263_1_833 or CP102263_1_940

12. Methylmalonyl-CoA epimerase, EC 5.1.99.1
   L-methylmalonyl-CoA ⇌ D-methylmalonyl-CoA  (cytosol)
   KEGG R02765; MetaNetX MNXR101657

13. 3-(3,5-Diiodo-4-hydroxyphenyl)lactate:NAD+ oxidoreductase, EC 1.1.1.37
   NAD + 3-(3,5-Diiodo-4-hydroxyphenyl)lactate ⇌ H+ + NADH + 3,5-Diiodo-4-hydroxyphenylpyruvate  (cytosol)
   Genes: CP102263_1_258
   KEGG R03431; MetaNetX MNXR108165

14. methylmalonyl-CoA carboxy-lyase, EC 4.1.1.9
   H+ + L-methylmalonyl-CoA → CO2 + Propionyl-CoA  (cytosol)
   Genes: ((CP102263_1_1968 or CP102263_1_2145) and (CP102263_1_2148 or CP102263_1_2678)) or CP102263_1_1117 or CP102263_1_758

Genes: CP102263_1_258, CP102263_1_3758, CP102263_1_1437, CP102263_1_833, CP102263_1_940, CP102263_1_922, CP102263_1_1968, CP102263_1_2145, CP102263_1_2148, CP102263_1_2678, CP102263_1_1117, CP102263_1_758

Subsystem: PWY-8086-GS